Pathway: Valine, leucine and isoleucine degradation - Rhodococcus sp. D-6
KEGG pathway rhox00280
Organism: Rhodococcus sp. D-6 (Prokaryotes > Bacteria > Actinomycetota > Rhodococcus)
Genes are placed on KEGG's reference pathway by orthology. The organism may not use every step.
Class: Metabolism > Amino acid metabolism

## Propanoyl-CoA metabolism, propanoyl-CoA => succinyl-CoA (module M00741, complete in this genome)
1) Propanoyl-CoA => (S)-Methylmalonyl-CoA. ATP + Propanoyl-CoA + HCO3- <=> ADP + Orthophosphate + (S)-Methylmalonyl-CoA (R01859, EC 6.4.1.3). Catalysed by acetyl-CoA/propionyl-CoA/long-chain acyl-CoA carboxylase, biotin carboxylase, biotin carboxyl carrier protein: RBB84_11695, RBB84_12530; acetyl-CoA/propionyl-CoA carboxylase carboxyl transferase subunit: RBB84_10135; propionyl-CoA/long-chain acyl-CoA carboxylase carboxyl transferase subunit: RBB84_11685, RBB84_12495; acyl-CoA carboxylase epsilon subunit: RBB84_12500.
2) (S)-Methylmalonyl-CoA <=> (R)-Methylmalonyl-CoA. (R)-Methylmalonyl-CoA <=> (S)-Methylmalonyl-CoA (R02765, EC 5.1.99.1). Catalysed by methylmalonyl-CoA/ethylmalonyl-CoA epimerase: mce (RBB84_04285).
3) (R)-Methylmalonyl-CoA <=> Succinyl-CoA (R00833, EC 5.4.99.2). Catalysed by methylmalonyl-CoA mutase: RBB84_06960, scpA (RBB84_06965).

## Leucine degradation, leucine => acetoacetate + acetyl-CoA (module M00036, partly present)
1) L-Leucine <=> 4-Methyl-2-oxopentanoate. L-Leucine + 2-Oxoglutarate <=> 4-Methyl-2-oxopentanoate + L-Glutamate (R01090, EC 2.6.1.42). Catalysed by branched-chain amino acid aminotransferase: RBB84_09930.
2) 4-Methyl-2-oxopentanoate + Enzyme N6-(lipoyl)lysine => [Dihydrolipoyllysine-residue (2-methylpropanoyl)transferase] S-(3-methylbutanoyl)dihydrolipoyllysine. 4-Methyl-2-oxopentanoate + Thiamin diphosphate <=> 3-Methyl-1-hydroxybutyl-ThPP + CO2 (R07601, EC 1.2.4.4). Catalysed by 2-oxoisovalerate dehydrogenase E1 component subunit alpha: pdhA (RBB84_03950); 2-oxoisovalerate dehydrogenase E1 component subunit beta: RBB84_03945; 2-oxoisovalerate dehydrogenase E1 component: RBB84_16235. Then: 3-Methyl-1-hydroxybutyl-ThPP + Enzyme N6-(lipoyl)lysine <=> [Dihydrolipoyllysine-residue (2-methylpropanoyl)transferase] S-(3-methylbutanoyl)dihydrolipoyllysine + Thiamin diphosphate (R07602, EC 1.2.4.4). Catalysed by 2-oxoisovalerate dehydrogenase E1 component subunit alpha: pdhA; 2-oxoisovalerate dehydrogenase E1 component subunit beta: RBB84_03945; 2-oxoisovalerate dehydrogenase E1 component: RBB84_16235.
3) [Dihydrolipoyllysine-residue (2-methylpropanoyl)transferase] S-(3-methylbutanoyl)dihydrolipoyllysine => 3-Methylbutanoyl-CoA + Enzyme N6-(dihydrolipoyl)lysine. 3-Methylbutanoyl-CoA + Enzyme N6-(dihydrolipoyl)lysine <=> CoA + [Dihydrolipoyllysine-residue (2-methylpropanoyl)transferase] S-(3-methylbutanoyl)dihydrolipoyllysine (R04097, EC 2.3.1.168). Catalysed by 2-oxoisovalerate dehydrogenase E2 component (dihydrolipoyl transacylase): RBB84_03940.
4) Enzyme N6-(dihydrolipoyl)lysine => Enzyme N6-(lipoyl)lysine. Enzyme N6-(dihydrolipoyl)lysine + NAD+ <=> Enzyme N6-(lipoyl)lysine + NADH + H+ (R07618, EC 1.8.1.4). Catalysed by dihydrolipoyl dehydrogenase: lpdA (RBB84_14570).
5) From the product of step 3: 3-Methylbutanoyl-CoA => 3-Methylcrotonyl-CoA. 3-Methylbutanoyl-CoA + FAD <=> 3-Methylcrotonyl-CoA + FADH2 (R04095, EC 1.3.8.7). Catalysed by acyl-CoA dehydrogenase: RBB84_11200, RBB84_13675, RBB84_16680, RBB84_16700, RBB84_17185, RBB84_17865, RBB84_18120, RBB84_19920, RBB84_20680, RBB84_24920.
6) 3-Methylcrotonyl-CoA => 3-Methylglutaconyl-CoA. ATP + 3-Methylcrotonyl-CoA + HCO3- <=> ADP + Orthophosphate + 3-Methylglutaconyl-CoA (R04138, EC 6.4.1.4). Catalysed by 3-methylcrotonyl-CoA carboxylase alpha subunit: RBB84_20310; 3-methylcrotonyl-CoA carboxylase beta subunit: RBB84_20315.
7) 3-Methylglutaconyl-CoA <=> (S)-3-Hydroxy-3-methylglutaryl-CoA. Reaction R02085. No gene is listed for this step.
8) (S)-3-Hydroxy-3-methylglutaryl-CoA => Acetoacetate. (S)-3-Hydroxy-3-methylglutaryl-CoA <=> Acetyl-CoA + Acetoacetate (R01360, EC 4.1.3.4). Catalysed by hydroxymethylglutaryl-CoA lyase: RBB84_03105.

## Further reactions
* 3-Methyl-2-oxobutanoic acid + Thiamin diphosphate => 2-Methyl-1-hydroxypropyl-ThPP. 3-Methyl-2-oxobutanoic acid + Thiamin diphosphate <=> 2-Methyl-1-hydroxypropyl-ThPP + CO2 (R07599, EC 1.2.4.4). Catalysed by 2-oxoisovalerate dehydrogenase E1 component subunit alpha: pdhA; 2-oxoisovalerate dehydrogenase E1 component subunit beta: RBB84_03945; 2-oxoisovalerate dehydrogenase E1 component: RBB84_16235.
* 2-Methyl-1-hydroxypropyl-ThPP + Enzyme N6-(lipoyl)lysine <=> [Dihydrolipoyllysine-residue (2-methylpropanoyl)transferase] S-(2-methylpropanoyl)dihydrolipoyllysine + Thiamin diphosphate (R07600, EC 1.2.4.4). Catalysed by 2-oxoisovalerate dehydrogenase E1 component subunit alpha: pdhA; 2-oxoisovalerate dehydrogenase E1 component subunit beta: RBB84_03945; 2-oxoisovalerate dehydrogenase E1 component: RBB84_16235.
* (S)-3-Methyl-2-oxopentanoic acid + Thiamin diphosphate => 2-Methyl-1-hydroxybutyl-ThPP. (S)-3-Methyl-2-oxopentanoic acid + Thiamin diphosphate <=> 2-Methyl-1-hydroxybutyl-ThPP + CO2 (R07603, EC 1.2.4.4). Catalysed by 2-oxoisovalerate dehydrogenase E1 component subunit alpha: pdhA; 2-oxoisovalerate dehydrogenase E1 component subunit beta: RBB84_03945; 2-oxoisovalerate dehydrogenase E1 component: RBB84_16235.
* Enzyme N6-(lipoyl)lysine + 2-Methyl-1-hydroxybutyl-ThPP => [Dihydrolipoyllysine-residue (2-methylpropanoyl)transferase] S-(2-methylbutanoyl)dihydrolipoyllysine + Thiamin diphosphate. 2-Methyl-1-hydroxybutyl-ThPP + Enzyme N6-(lipoyl)lysine <=> [Dihydrolipoyllysine-residue (2-methylpropanoyl)transferase] S-(2-methylbutanoyl)dihydrolipoyllysine + Thiamin diphosphate (R07604, EC 1.2.4.4). Catalysed by 2-oxoisovalerate dehydrogenase E1 component subunit alpha: pdhA; 2-oxoisovalerate dehydrogenase E1 component subunit beta: RBB84_03945; 2-oxoisovalerate dehydrogenase E1 component: RBB84_16235.
* [Dihydrolipoyllysine-residue (2-methylpropanoyl)transferase] S-(2-methylbutanoyl)dihydrolipoyllysine => (S)-2-Methylbutanoyl-CoA + Enzyme N6-(dihydrolipoyl)lysine. (S)-2-Methylbutanoyl-CoA + Enzyme N6-(dihydrolipoyl)lysine <=> CoA + [Dihydrolipoyllysine-residue (2-methylpropanoyl)transferase] S-(2-methylbutanoyl)dihydrolipoyllysine (R03174, EC 2.3.1.168). Catalysed by 2-oxoisovalerate dehydrogenase E2 component (dihydrolipoyl transacylase): RBB84_03940.
* (S)-2-Methylbutanoyl-CoA => 2-Methylbut-2-enoyl-CoA. (S)-2-Methylbutanoyl-CoA + Acceptor <=> 2-Methylbut-2-enoyl-CoA + Reduced acceptor (R03172, EC 1.3.8.5, 1.3.8.7). Catalysed by acyl-CoA dehydrogenase: RBB84_11200, RBB84_13675, RBB84_16680, RBB84_16700, RBB84_17185, RBB84_17865, RBB84_18120, RBB84_19920, RBB84_20680, RBB84_24920; short-chain 2-methylacyl-CoA dehydrogenase: RBB84_20305.
* 2-Methylbut-2-enoyl-CoA => (2S,3S)-3-Hydroxy-2-methylbutanoyl-CoA. (2S,3S)-3-Hydroxy-2-methylbutanoyl-CoA <=> 2-Methylbut-2-enoyl-CoA + H2O (R04204, EC 4.2.1.17). Catalysed by enoyl-CoA hydratase: RBB84_04030, RBB84_10835; 3-hydroxyacyl-CoA dehydrogenase / enoyl-CoA hydratase / 3-hydroxybutyryl-CoA epimerase: RBB84_22815.
* (2S,3S)-3-Hydroxy-2-methylbutanoyl-CoA <=> 2-Methylacetoacetyl-CoA. (2S,3S)-3-Hydroxy-2-methylbutanoyl-CoA + NAD+ <=> 2-Methylacetoacetyl-CoA + NADH + H+ (R04203, EC 1.1.1.35). Catalysed by 3-hydroxyacyl-CoA dehydrogenase / enoyl-CoA hydratase / 3-hydroxybutyryl-CoA epimerase: RBB84_22815.
* 2-Methylacetoacetyl-CoA => Propanoyl-CoA + Acetyl-CoA. Propanoyl-CoA + Acetyl-CoA <=> CoA + 2-Methylacetoacetyl-CoA (R00927, EC 2.3.1.16). Catalysed by acetyl-CoA acyltransferase: RBB84_04825, RBB84_20200, RBB84_21880, RBB84_23770, RBB84_23995.
* Acetyl-CoA <=> Acetoacetyl-CoA. 2 Acetyl-CoA <=> CoA + Acetoacetyl-CoA (R00238, EC 2.3.1.16, 2.3.1.9). Catalysed by acetyl-CoA C-acetyltransferase: RBB84_01210, RBB84_03800, RBB84_04290, RBB84_16265, RBB84_18085, RBB84_19580, RBB84_19590, RBB84_20175, RBB84_22810, RBB84_23835, RBB84_24020; acetyl-CoA acyltransferase: RBB84_04825, RBB84_20200, RBB84_21880, RBB84_23770, RBB84_23995.
* [Dihydrolipoyllysine-residue (2-methylpropanoyl)transferase] S-(2-methylpropanoyl)dihydrolipoyllysine => 2-Methylpropanoyl-CoA + Enzyme N6-(dihydrolipoyl)lysine. 2-Methylpropanoyl-CoA + Enzyme N6-(dihydrolipoyl)lysine <=> CoA + [Dihydrolipoyllysine-residue (2-methylpropanoyl)transferase] S-(2-methylpropanoyl)dihydrolipoyllysine (R02662, EC 2.3.1.168). Catalysed by 2-oxoisovalerate dehydrogenase E2 component (dihydrolipoyl transacylase): RBB84_03940.
* 2-Methylpropanoyl-CoA => 2-Methylprop-2-enoyl-CoA. 2-Methylpropanoyl-CoA + Acceptor <=> 2-Methylprop-2-enoyl-CoA + Reduced acceptor (R02661, EC 1.3.8.5, 1.3.8.7). Catalysed by acyl-CoA dehydrogenase: RBB84_11200, RBB84_13675, RBB84_16680, RBB84_16700, RBB84_17185, RBB84_17865, RBB84_18120, RBB84_19920, RBB84_20680, RBB84_24920; short-chain 2-methylacyl-CoA dehydrogenase: RBB84_20305.
* 2-Methylprop-2-enoyl-CoA => (S)-3-Hydroxyisobutyryl-CoA. 2-Methylprop-2-enoyl-CoA + H2O <=> (S)-3-Hydroxyisobutyryl-CoA (R04224, EC 4.2.1.17). Catalysed by enoyl-CoA hydratase: RBB84_04030, RBB84_10835; 3-hydroxyacyl-CoA dehydrogenase / enoyl-CoA hydratase / 3-hydroxybutyryl-CoA epimerase: RBB84_22815.
* (S)-3-Hydroxyisobutyrate <=> (S)-Methylmalonate semialdehyde. (S)-3-Hydroxyisobutyrate + NAD+ <=> (S)-Methylmalonate semialdehyde + NADH + H+ (R05066, EC 1.1.1.31). Catalysed by 3-hydroxyisobutyrate dehydrogenase: mmsB (RBB84_04025).
* (S)-Methylmalonate semialdehyde => Methylmalonate. (S)-Methylmalonate semialdehyde + NAD+ + H2O <=> Methylmalonate + NADH + H+ (R03869, EC 1.2.1.3). Catalysed by aldehyde dehydrogenase (NAD+): RBB84_02370, RBB84_03780, RBB84_07240, RBB84_16360.
* 3-Methylcrotonyl-CoA <=> 3-Hydroxyisovaleryl-CoA. 3-Hydroxyisovaleryl-CoA <=> 3-Methylcrotonyl-CoA + H2O (R04137, EC 4.2.1.17). Catalysed by enoyl-CoA hydratase: RBB84_04030, RBB84_10835; 3-hydroxyacyl-CoA dehydrogenase / enoyl-CoA hydratase / 3-hydroxybutyryl-CoA epimerase: RBB84_22815.
* Acetoacetate <=> Acetoacetyl-CoA. Succinyl-CoA + Acetoacetate <=> Succinate + Acetoacetyl-CoA (R00410, EC 2.8.3.5). Catalysed by 3-oxoacid CoA-transferase subunit A: RBB84_18065, RBB84_20285; 3-oxoacid CoA-transferase subunit B: RBB84_18060, RBB84_20280.
* Acetoacetate => Acetoacetyl-CoA. ATP + Acetoacetate + CoA <=> AMP + Diphosphate + Acetoacetyl-CoA (R01357, EC 6.2.1.16). Catalysed by acetoacetyl-CoA synthetase: RBB84_12175, RBB84_12435, RBB84_13405.
* L-Valine <=> 3-Methyl-2-oxobutanoic acid. L-Valine + 2-Oxoglutarate <=> 3-Methyl-2-oxobutanoic acid + L-Glutamate (R01214, EC 2.6.1.42). Catalysed by branched-chain amino acid aminotransferase: RBB84_09930.
* L-Valine <=> 3-Methyl-2-oxobutanoic acid. L-Valine + H2O + NAD+ <=> 3-Methyl-2-oxobutanoic acid + Ammonia + NADH + H+ (R01434, EC 1.4.1.23). Catalysed by valine dehydrogenase (NAD+): RBB84_15930.
* 2-Methyl-3-oxopropanoate => Propanoyl-CoA. 2-Methyl-3-oxopropanoate + CoA + NAD+ <=> Propanoyl-CoA + CO2 + NADH + H+ (R00922, EC 1.2.1.27). Catalysed by malonate-semialdehyde dehydrogenase (acetylating) / methylmalonate-semialdehyde dehydrogenase: RBB84_04010.
* L-Isoleucine <=> (S)-3-Methyl-2-oxopentanoic acid. L-Isoleucine + 2-Oxoglutarate <=> (S)-3-Methyl-2-oxopentanoic acid + L-Glutamate (R02199, EC 2.6.1.42). Catalysed by branched-chain amino acid aminotransferase: RBB84_09930.

## Modules complete in this genome
* Propanoyl-CoA metabolism, propanoyl-CoA => succinyl-CoA (M00741)
